Model Exported from COBRA Toolbox (emilpaulitz/PCM): THF biosynthesis
Organism: an organism or community that the file does not name
10 reactions and 5 genes.

reaction | equation | compartment | EC | gene rule | PMID
R00942: Folylpolyglutamate synthase, second glutamate | Adenosine 5-triphosphate + Glutamate + 2 H+, proton + 5,6,7,8-Tetrahydrofolate → Adenosine 5-diphosphate + Orthophosphate + THF-L-glutamate; Tetrahydropteroyldiglutamate; | chloroplast | 6.3.2.17 | - | -
R00942_REV: Folylpolyglutamate synthase, second glutamate (reversible) | Adenosine 5-diphosphate + Orthophosphate + THF-L-glutamate; Tetrahydropteroyldiglutamate; → Adenosine 5-triphosphate + Glutamate + 2 H+, proton + 5,6,7,8-Tetrahydrofolate | chloroplast | 6.3.2.17 | - | -
R04241: Folylpolyglutamate synthase, third glutamate | Adenosine 5-triphosphate + Glutamate + THF-L-glutamate; Tetrahydropteroyldiglutamate; → Adenosine 5-diphosphate + Orthophosphate + Tetrahydropteroyltri-L-glutamate | chloroplast | 6.3.2.17 | - | -
R04241_REV: Folylpolyglutamate synthase, third glutamate (reversible) | Adenosine 5-diphosphate + Orthophosphate + Tetrahydropteroyltri-L-glutamate → Adenosine 5-triphosphate + Glutamate + THF-L-glutamate; Tetrahydropteroyldiglutamate; | chloroplast | 6.3.2.17 | - | -
R01716: chorismate:L-glutamine aminotransferase; 2.6.1.85 | Glutamine + H+, proton + Chorismate → Glutamate + 4-Amino-4-deoxychorismate | chloroplast | 2.6.1.85 | ATws_4_2G27940 | -
R05553_EXP_1: 4-amino-4-deoxychorismate pyruvate-lyase; 4.1.3.38 | 4-Amino-4-deoxychorismate → Pyruvate + H+, proton + 4-Aminobenzoate; p-ABA | chloroplast | 4.1.3.38 | At3g55870 and ATws_4_2G28650 and ATws_4_5G56310 | -
Tr_pABA: p-ABA transporter, precursor for THF production | 4-Aminobenzoate; p-ABA [chloroplast] → 4-Aminobenzoate; p-ABA [cytosol] + THF biosynthesis ex-/import constraint [chloroplast] | several | - | - | -
Tr_THF | 5,6,7,8-Tetrahydrofolate [cytosol] + THF biosynthesis ex-/import constraint [chloroplast] → 5,6,7,8-Tetrahydrofolate [chloroplast] | several | - | - | -
Tr_THF_REV: Tr_THF (reversible) | 5,6,7,8-Tetrahydrofolate [chloroplast] → 5,6,7,8-Tetrahydrofolate [cytosol] + THF biosynthesis ex-/import constraint [chloroplast] | several | - | - | -
R05553_EXP_2: 4-amino-4-deoxychorismate pyruvate-lyase; 4.1.3.38 | 4-Amino-4-deoxychorismate → Pyruvate + H+, proton + 4-Aminobenzoate; p-ABA | chloroplast | 4.1.3.38 | At5g05730 and ATws_4_2G28650 and ATws_4_5G56310 | -

Genes: ATws_4_2G27940, At3g55870, ATws_4_2G28650, ATws_4_5G56310, At5g05730